Arnold2014_fum2_Cold_Loopless_tpt2 (HAHerrmann/FluxSamplingCol0Fum2): Exchange and demand reactions
Organism: Arabidopsis thaliana
3 reactions.

Boundary reactions, cytosol, leaves the system: Malate.
Boundary reactions, cytosol, closed by default: Fumarate.
Boundary reactions, chloroplast, leaves the system: Starch, X+1 glucose units.